iHN637 (SBRG/bigg_models_data): Pantothenate and CoA biosynthesis
Organism: an organism or community that the file does not name
9 reactions and 5 genes.

- L-Aspartate + H+ => beta-Alanine + CO2 in the cytosol. aspartate 1-decarboxylase (EC 4.1.1.11, 4.1.1.15), no gene assigned.
- beta-Alanine + ATP + (R)-Pantoate => AMP + H+ + (R)-Pantothenate + Diphosphate in the cytosol. pantothenate synthase (EC 6.3.2.1), no gene assigned.
- ATP + (R)-Pantothenate => D-4'-Phosphopantothenate + ADP + H+ in the cytosol. pantothenate kinase (EC 2.7.1.33), encoded by CLJU_c41520.
- D-4'-Phosphopantothenate + CTP + L-Cysteine => N-((R)-4-Phosphopantothenoyl)-L-cysteine + CMP + H+ + Diphosphate in the cytosol. phosphopantothenate-cysteine ligase (EC 6.3.2.5), encoded by CLJU_c12540.
- N-((R)-4-Phosphopantothenoyl)-L-cysteine + H+ => CO2 + Pantetheine 4'-phosphate in the cytosol. phosphopantothenoylcysteine decarboxylase (EC 4.1.1.36), encoded by CLJU_c12540.
- ATP + H+ + Pantetheine 4'-phosphate => Dephospho-CoA + Diphosphate in the cytosol. pantetheine-phosphate adenylyltransferase (EC 2.7.7.3), encoded by CLJU_c12720.
- ATP + Dephospho-CoA => ADP + CoA + H+ in the cytosol. dephospho-CoA kinase (EC 2.7.1.24), encoded by CLJU_c33600.
- 3-Methyl-2-oxobutanoate + H2O + 5,10-Methylenetetrahydrofolate => 2-Dehydropantoate + 5,6,7,8-Tetrahydrofolate in the cytosol. 3-methyl-2-oxobutanoate hydroxymethyltransferase (EC 2.1.2.11), no gene assigned.
- 2-Dehydropantoate + H+ + NADPH => NADP+ + (R)-Pantoate in the cytosol. 2-dehydropantoate 2-reductase (EC 1.1.1.169), encoded by CLJU_c17690.

Genes: CLJU_c33600, CLJU_c17690, CLJU_c41520, CLJU_c12540, CLJU_c12720